Glycolysis / Gluconeogenesis in Vibrio campbellii ATCC BAA 1116 ATCC BAA 1116 BB120
Subsystem of EMBL GEMs Vibrio campbellii ATCC BAA 1116 ATCC BAA 1116 BB120, a genome-scale metabolic model of Vibrio campbellii ATCC BAA 1116 ATCC BAA 1116 BB120. It holds 22 reactions and 32 genes.
The model file names no subsystems; reactions are grouped by the subsystem or pathway that their identifiers have in BiGG, VMH, KEGG or MetaCyc, so a group may be only a fragment of its pathway.

1. Enolase, EC 4.2.1.11
   D-Glycerate 2-phosphate ⇌ H2O + Phosphoenolpyruvate  (cytosol)
   Genes: eno or WP_012130036.1

2. Pyruvate kinase, EC 2.7.1.40
   ADP + H+ + Phosphoenolpyruvate → ATP + Pyruvate  (cytosol)
   Genes: fabF or WP_012126936.1 or pyk

3. Pyruvate dehydrogenase, EC 2.3.1.12
   Coenzyme A + Nicotinamide adenine dinucleotide + Pyruvate → Acetyl-CoA + CO2 + Nicotinamide adenine dinucleotide - reduced  (cytosol)
   Genes: WP_012128871.1 and WP_012128872.1 and WP_012128873.1

4. Pyruvate-ferredoxin oxidoreductase, EC 1.2.7.1, 1.2.7.11
   Coenzyme A + Pyruvate + 2 Oxidized ferredoxin → Acetyl-CoA + CO2 + H+ + 2 Reduced ferredoxin  (cytosol)

5. Phosphoenolpyruvate synthase, EC 2.7.9.2
   ATP + H2O + Pyruvate → AMP + 2 H+ + Phosphoenolpyruvate + Phosphate  (cytosol)
   Genes: WP_012129944.1

6. Glucose 6 phosphate isomerase, EC 5.3.1.9
   Beta D glucose 6 phosphate ⇌ D-Fructose 6-phosphate  (cytosol)

7. Phosphofructokinase, EC 2.7.1.11
   ATP + D-Fructose 6-phosphate → ADP + D-Fructose 1,6-bisphosphate + H+  (cytosol)
   Genes: WP_005530910.1

8. Fructose-bisphosphate aldolase, EC 4.1.2.13
   D-Fructose 1,6-bisphosphate ⇌ Dihydroxyacetone phosphate + Glyceraldehyde 3-phosphate  (cytosol)
   Genes: fbaA

9. Triose-phosphate isomerase, EC 5.3.1.1
   Dihydroxyacetone phosphate ⇌ Glyceraldehyde 3-phosphate  (cytosol)
   Genes: tpiA

10. Glyceraldehyde-3-phosphate dehydrogenase, EC 1.2.1.59
   Glyceraldehyde 3-phosphate + Nicotinamide adenine dinucleotide + Phosphate ⇌ 3-Phospho-D-glyceroyl phosphate + H+ + Nicotinamide adenine dinucleotide - reduced  (cytosol)
   Genes: WP_012126583.1 or WP_012128561.1 or WP_012129020.1

11. Phosphoglycerate kinase, EC 2.7.2.3
   3-Phospho-D-glycerate + ATP ⇌ 3-Phospho-D-glyceroyl phosphate + ADP  (cytosol)
   Genes: C1N50_RS02630

12. Fructose-bisphosphatase, EC 3.1.3.11
   D-Fructose 1,6-bisphosphate + H2O → D-Fructose 6-phosphate + Phosphate  (cytosol)
   Genes: fbp or WP_012126871.1

13. Glucose-6-phosphate isomerase, EC 5.3.1.9
   D-Glucose 6-phosphate ⇌ D-Fructose 6-phosphate  (cytosol)
   Genes: WP_011999039.1

14. Phosphoglycerate mutase, EC 5.4.2.12
   D-Glycerate 2-phosphate ⇌ 3-Phospho-D-glycerate  (cytosol)
   Genes: WP_012126487.1 or WP_012129147.1

15. Glucose-6-phosphate phosphatase, EC 3.1.3.9
   D-Glucose 6-phosphate + H2O → D-Glucose + Phosphate  (cytosol)
   Genes: WP_012130272.1

16. Hexokinase (D-glucose:ATP), EC 2.7.1.2
   ATP + D-Glucose → ADP + D-Glucose 6-phosphate + H+  (cytosol)
   Genes: WP_012127253.1 or WP_041853309.1

17. 1,4-alpha-glucan branching enzyme (glycogen -> bglycogen), EC 2.4.1.18
   Glycogen → Branching glycogen  (cytosol)
   Genes: WP_011999155.1

18. Glycogen phosphorylase, EC 2.4.1.1
   Branching glycogen + Phosphate → D-Glucose 1-phosphate  (cytosol)
   Genes: C1N50_RS23995

19. Glucose-1-phosphate adenylyltransferase, EC 2.7.7.27
   ATP + D-Glucose 1-phosphate + H+ → ADPglucose + Diphosphate  (cytosol)
   Genes: glgC or WP_010649326.1 or WP_041853508.1

20. Glycogen synthase (ADPGlc), EC 2.4.1.21
   ADPglucose → ADP + Glycogen + H+  (cytosol)
   Genes: WP_012126817.1 or WP_038889184.1

21. Glycogen phosphorylase
   Glycogen + Phosphate → D-Glucose 1-phosphate  (cytosol)
   Genes: C1N50_RS23995 or WP_011999155.1

22. Glycogen debranching enzyme (bglycogen -> glycogen), EC 2.4.1.18
   Branching glycogen → Glycogen  (cytosol)
   Genes: WP_041853570.1

Genes: eno, WP_012130036.1, fbaA, fbp, WP_012126871.1, WP_012130272.1, WP_012126583.1, WP_012128561.1, WP_012129020.1, WP_011999155.1, C1N50_RS23995, WP_012126817.1, WP_038889184.1, WP_041853570.1, glgC, WP_010649326.1, WP_041853508.1, WP_012127253.1, WP_041853309.1, WP_012128871.1, WP_012128872.1, WP_012128873.1, WP_005530910.1, WP_011999039.1, C1N50_RS02630, WP_012126487.1, WP_012129147.1, WP_012129944.1, fabF, WP_012126936.1, pyk, tpiA